Pathway: Penicillin and cephalosporin biosynthesis - Mesorhizobium sp. Pch-S
KEGG pathway mesp00311
Organism: Mesorhizobium sp. Pch-S (Prokaryotes > Bacteria > Alphaproteobacteria > Mesorhizobium)
The steps and any description are KEGG's general ones. This genome's genes are matched to them by orthology.
Class: Metabolism > Biosynthesis of other secondary metabolites

Penicillins (Penams) and cephalosporins (cephems) are beta-lactam antibiotics containing 6-aminopenicillanate (6-APA) and 7-aminocephalosporanate (7-ACA) nuclei, respectively. 6-APA and 7-ACA are key intermediates for a variety of semisynthetic penicillin and cephalosporin derivatives. Penicillins are produced only by fungi, while cephalosporins (including cephamycins) are produced by fungi and bacteria. Both antibiotics are synthesized from L-2-aminoadipate, L-cysteine and L-valine through a common pathway. It starts with the condensation of these three amino acids by the non-ribosomal peptide synthetase to form the tripeptide delta-(L-2-aminoadipyl)-L-cysteinyl-D-valine (ACV). The linear ACV tripeptide is then converted to bicyclic isopenicillin N by isopenicillin N synthase, in which the beta-lactam ring is formed. Isopenicillin N is the branch point of penicillin and cephalosporin pathways.

## Reactions
- Penicillin => 6-Aminopenicillanate. Penicillin + H2O <=> Carboxylate + 6-Aminopenicillanate (R02170, EC 3.5.1.11). Catalysed by penicillin G amidase: C1M53_09720.
- Penicillin => Penicilloic acid. Penicillin + H2O <=> Penicilloic acid (R06363, EC 3.5.2.6). Catalysed by beta-lactamase class A: C1M53_09905.

## Compounds on the reference map, across all species
L-Cysteine; L-Valine; Penicillin; Cephalosporin C; L-2-Aminoadipate; 6-Aminopenicillanate; Deacetylcephalosporin C; (7R)-7-(5-Carboxy-5-oxopentanoyl)aminocephalosporinate; delta-(L-2-Aminoadipyl)-L-cysteinyl-D-valine; Isopenicillin N; Penicillin N; Deacetoxycephalosporin C; Cephamycin C; Penicilloic acid; O-Carbamoyl-deacetylcephalosporin C; 7a-Hydroxy-O-carbamoyl-deacetylcephalosporin C; 7-Aminocephalosporanic acid; (7R)-7-(4-Carboxybutanamido)cephalosporanate

## Related pathways
- Lysine degradation
